Biotin metabolism in Cronobacter sakazakii ATCC BAA 894
Subsystem of AGORA2 Cronobacter sakazakii ATCC BAA 894, a genome-scale metabolic model of Cronobacter sakazakii ATCC BAA 894, version 2.01. It holds 19 reactions and 13 genes.

- L-alanine + H+ + Pimeloyl-CoA <-> 8-Amino-7-oxononanoate + CO2 + CoA in the cytosol. 8-amino-7-oxononanoate synthase (EC 2.3.1.47), encoded by g.683.peg.1012.
- 8-Amino-7-oxononanoate + S-Adenosyl-L-methionine <-> S-Adenosyl-4-methylthio-2-oxobutanoate + 7,8-Diaminononanoate in the cytosol. adenosylmethionine-8-amino-7-oxononanoate transaminase (EC 2.6.1.62), encoded by 290339.8.peg.2294.
- ATP + CO2 + 7,8-Diaminononanoate -> ADP + Dethiobiotin + 3 H+ + phosphate in the cytosol. dethiobiotin synthase (EC 6.3.3.3), encoded by 290339.8.peg.1546 or 290339.8.peg.2290.
- S-Adenosyl-L-methionine + Dethiobiotin + Sulfur -> Biotin + 5-Deoxyadenosine + H+ + L-methionine in the cytosol. Biotin synthase (EC 2.8.1.6), encoded by 290339.8.peg.2293.
- L-alanine + H+ + Pimeloyl-ACP <-> 8-Amino-7-oxononanoate + acyl carrier protein + CO2 in the cytosol. 8-amino-7-oxononanoate synthase (pimeloyl-ACP) (EC 2.3.1.47), encoded by 290339.8.peg.2292.
- d-biotin d-sulfoxide + H+ + NADH -> Biotin + H2O + NAD+ in the cytosol. Biotin sulfoxide reductase (EC 1.-.-.-), encoded by g.683.peg.3265.
- d-biotin d-sulfoxide + H+ + NADPH -> Biotin + H2O + NADP+ in the cytosol. Biotin sulfoxide reductase (EC 1.-.-.-), encoded by g.683.peg.3265.
- Holocarboxylase (biotin covalent bound to Lys residue of apoC) + ATP + Bicarbonate -> ADP + Carboxybiotin-carboxyl-carrier protein + H+ + phosphate in the cytosol. biotin-carboxyl-carrier-protein:carbon-dioxide ligase (ADP-forming), encoded by unknown gene and g.683.peg.2182 and g.683.peg.2231 and g.683.peg.2751.
- Biocytin + H2O -> Biotin + L-lysine in the cytosol. Biotinidase (Biotin) (EC 3.5.1.12), encoded by g.683.peg.2620.
- S-Adenosyl-L-methionine + Malonyl-CoA -> S-Adenosyl-L-homocysteine + Malonyl-CoA methyl ester in the cytosol. Malonyl-CoA methyltransferase BioC (EC 2.1.1.197), no gene assigned.
- H+ + Malonyl-[acyl-carrier protein] + Malonyl-CoA methyl ester -> 3-ketoglutaryl-ACP methyl ester + CO2 + CoA in the cytosol. Malonyl-CoA condensation catalyzed by FabH, no gene assigned.
- 3-ketoglutaryl-ACP methyl ester + H+ + NADPH -> 3-hydroxyglutaryl-ACP methyl ester + NADP+ in the cytosol. 3-ketoacyl-ACP-reductase (FabG), no gene assigned.
- 3-hydroxyglutaryl-ACP methyl ester -> Enoylglutaryl-ACP methyl ester + H2O in the cytosol. 3-hydroxyacyl-ACP-dehydratase (FabZ), no gene assigned.
- Enoylglutaryl-ACP methyl ester + H+ + NADPH -> Glutaryl-ACP methyl ester + NADP+ in the cytosol. Enoyl-ACP-reductase (FabI), no gene assigned.
- Glutaryl-ACP methyl ester + H+ + Malonyl-[acyl-carrier protein] -> 3-ketopimeloyl-ACP methyl ester + acyl carrier protein + CO2 in the cytosol. Glutaryl-ACP condensation catalyzed by FabB or FabF, no gene assigned.
- 3-ketopimeloyl-ACP methyl ester + H+ + NADPH -> 3-hydroxypimeloyl-ACP methyl ester + NADP+ in the cytosol. 3-ketoacyl-ACP-reductase (FabG), no gene assigned.
- 3-hydroxypimeloyl-ACP methyl ester -> Enoylpimeloyl-ACP methyl ester + H2O in the cytosol. 3-hydroxyacyl-ACP-dehydratase (FabZ), no gene assigned.
- Enoylpimeloyl-ACP methyl ester + H+ + NADPH -> NADP+ + Pimeloyl-ACP methyl ester in the cytosol. Enoyl-ACP-reductase (FabI), encoded by 290339.8.peg.2291.
- H2O + Pimeloyl-ACP methyl ester -> H+ + methanol + Pimeloyl-ACP in the cytosol. Cleavage of ester from pimeloyl-ACP methyl ester (BioH) (EC 3.1.1.85), encoded by 290339.8.peg.3853.